Methylglyoxal Metabolism in an organism or community that the file does not name
Subsystem of SRR9222279.asm1 (Gibbons-Lab/2021_microbiome_course_data), a genome-scale metabolic model of an organism or community that the file does not name. It holds 6 reactions and 8 genes.
The model file names no subsystems; reactions are grouped by the subsystem or pathway that their identifiers have in BiGG, VMH, KEGG or MetaCyc, so a group may be only a fragment of its pathway.

1. Aminoacetone:oxygen oxidoreductase(deaminating)(flavin-containing) (AACTOOR), EC 1.4.3.21, 1.4.3.4, 1.4.3.6
   Aminoacetone + H2O + O2 -> Hydrogen peroxide + Methylglyoxal + Ammonium  (cytosol)

2. Aldose reductase (methylglyoxal) (ALR2), EC 1.1.1.-
   H+ + Methylglyoxal + NADPH -> Acetol cytosol + NADP+  (cytosol)
   Genes: k141_17_102 or k141_24_165 or k141_28_112 or k141_28_136 or k141_29_69

3. D-Lactaldehyde:NAD+ 1-oxidoreductase (LALDO2x), EC 1.1.1.78, 1.1.1.79
   H+ + Methylglyoxal + NADH -> D-Lactaldehyde + NAD+  (cytosol)
   Genes: k141_17_120

4. Lactoylglutathione lyase (LGTHL), EC 4.4.1.5
   Reduced glutathione + Methylglyoxal -> (R)-S-Lactoylglutathione  (cytosol)
   Genes: k141_10_17 or k141_28_27

5. Hydroxyacylglutathione hydrolase (GLYOX), EC 3.1.2.6
   H2O + (R)-S-Lactoylglutathione -> Reduced glutathione + H+ + D-Lactate  (cytosol)

6. Methylglyoxal synthase (MGSA), EC 4.2.3.3
   Dihydroxyacetone phosphate -> Methylglyoxal + Phosphate  (cytosol)
   Genes: none (spontaneous)